Pyruvate metabolism in Saccharomyces cerevisiae S288C
Subsystem of tarmodssss (hongzhonglu/AlphaGEM), a genome-scale metabolic model of Saccharomyces cerevisiae S288C. It holds 18 reactions and 15 genes.

1. acetyl-CoA synthetase, EC 6.2.1.1
   acetate + ATP + CoA → acetyl-CoA + AMP + diphosphate  (cytosol)
   Genes: P78773
   Evidence: PMID 8910545

2. acetyl-CoA synthetase nuclear, EC 6.2.1.1
   acetate + ATP + CoA → acetyl-CoA + AMP + diphosphate  (nucleus)
   Genes: P78773
   Evidence: PMID 16857587

3. homocitrate synthase, EC 2.3.3.14
   2-oxoglutarate + acetyl-CoA + H2O → CoA + H+ + homocitrate  (nucleus)
   Genes: Q9Y823
   Note: MetaNetX ID curated (PR #220)

4. aldehyde dehydrogenase (acetylaldehyde, NADP), EC 1.2.1.5
   acetaldehyde + H2O + NADP(+) → acetate + 2 H+ + NADPH  (mitochondrion)
   Genes: O59808 or O14293
   Evidence: PMID 15256563

5. succinyl-CoA:acetate CoA transferase, EC 3.1.2.1
   acetate + succinyl-CoA ⇌ acetyl-CoA + succinate  (mitochondrion)
   Genes: Q9UUJ9
   Evidence: PMID 19298859

6. acetyl-CoA hydrolase, EC 3.1.2.1
   acetyl-CoA + H2O → acetate + CoA + H+  (mitochondrion)
   Genes: Q9UUJ9

7. homocitrate synthase, EC 2.3.3.14
   2-oxoglutarate + acetyl-CoA + H2O → CoA + H+ + homocitrate  (mitochondrion)
   Genes: Q9Y823
   Note: MetaNetX ID curated (PR #220)

8. hydroxyacylglutathione hydrolase, EC 3.1.2.6
   (R)-S-lactoylglutathione + H2O → (R)-lactate + glutathione + H+  (mitochondrion)
   Genes: O94250

9. (R)-lactate:ferricytochrome-c 2-oxidoreductase, EC 1.1.2.4, 1.1.99.-
   (R)-lactate + 2 ferricytochrome c → 2 ferrocytochrome c + pyruvate  (mitochondrion)
   Genes: Q9C1X2 and P00046
   Note: MetaNetX ID curated (PR #220)

10. malic enzyme (NAD), EC 1.1.1.38
   (S)-malate + NAD → CO2 + NADH + pyruvate  (mitochondrion)
   Genes: P40375
   Evidence: PMID 9603875, 15491864, 22851014

11. malic enzyme (NADP), EC 1.1.1.38
   (S)-malate + NADP(+) → CO2 + NADPH + pyruvate  (mitochondrion)
   Genes: P40375
   Evidence: PMID 9603875, 15491864, 22851014

12. (S)-lactate:ferricytochrome-c 2-oxidoreductase, EC 1.1.2.3
   (S)-lactate [cytosol] + 2 ferricytochrome c [mitochondrion] → 2 ferrocytochrome c [mitochondrion] + pyruvate [cytosol]
   Genes: P00046 and Q9HDX2
   Note: MetaNetX ID curated (PR #220)

13. pyruvate carboxylase, EC 6.4.1.1
   ATP + bicarbonate + pyruvate → ADP + H+ + oxaloacetate + phosphate  (cytosol)
   Genes: Q9UUE1

14. hydroxyacylglutathione hydrolase, EC 3.1.2.6
   (R)-S-lactoylglutathione + H2O → (R)-lactate + glutathione + H+  (cytosol)
   Genes: O94250

15. (R)-lactate hydro-lyase, EC 4.2.1.130
   (R)-lactate + H+ ⇌ H2O + methylglyoxal  (cytosol)
   Genes: O74914
   Note: added after new annotation (PR #142)

16. L-lactaldehyde:NADP+ 1-oxidoreductase, EC 1.1.1.-, 1.1.1.21, 1.1.1.265, 1.1.1.283
   H+ + methylglyoxal + NADPH → (S)-lactaldehyde + NADP(+)  (cytosol)
   Genes: O59826 or O94563
   Evidence: PMID 12722185

17. lactaldehyde dehydrogenase
   (S)-lactaldehyde + H2O + NAD → (S)-lactate + 2 H+ + NADH  (cytosol)
   Genes: O94563
   Evidence: PMID 3908097

18. lactoylglutathione lyase, EC 4.4.1.5
   glutathione + methylglyoxal → (R)-S-lactoylglutathione  (cytosol)
   Genes: Q09751